AGORA2 Salmonella enterica subsp enterica serovar Agona str 31 H 09: genome-scale metabolic model of Salmonella enterica subsp enterica serovar Agona str 31 H 09 (version 2.01)
AGORA2 reconstructs the metabolism of human-associated microbes: drafts from KBase/ModelSEED refined with the DEMETER pipeline (Heinken et al. 2023, PMID 36658342).

The model has 2346 reactions, 2124 metabolites and 1428 genes. Metabolites by compartment: cytosol 1708, extracellular space 208, periplasm 208.

Subsystems (reactions, genes):
- Transport, periplasmatic: 434, 0
- Exchange/demand reaction: 226, 110
- Glycerophospholipid metabolism: 206, 68
- Fatty acid synthesis: 131, 11
- Nucleotide interconversion: 84, 68
- Xenobiotics metabolism: 45, 41
- Arginine and proline metabolism: 44, 68
- Cell wall biosynthesis: 38, 40
- Glycolysis/gluconeogenesis: 37, 63
- Vitamin B12 metabolism: 36, 30
- Valine, leucine, and isoleucine metabolism: 35, 39
- Pyruvate metabolism: 33, 64
- Reactions with no subsystem: 32, 22
- Pentose phosphate pathway: 30, 54
- Lipopolysaccharide biosynthesis: 30, 32
- Methionine and cysteine metabolism: 29, 37
- Fructose and mannose metabolism: 29, 59
- Pentose and glucuronate interconversions: 28, 52
- Folate metabolism: 28, 29
- Ubiquinone and other terpenoid-quinone biosynthesis: 24, 18
- Starch and sucrose metabolism: 24, 27
- Citric acid cycle: 23, 39
- Pyrimidine synthesis: 23, 21
- Lysine metabolism: 22, 24
- Fatty acid oxidation: 21, 19
- Flavonoid, isoflavonoid, and polyphenol metabolism: 21, 20
- Tyrosine metabolism: 20, 29
- Aminosugar metabolism: 20, 29
- Glycine, serine, alanine, and threonine metabolism: 20, 35
- NAD metabolism: 20, 30
- Biotin metabolism: 19, 13
- Histidine metabolism: 19, 27
- Terpenoid backbone biosynthesis: 19, 18
- Phenylalanine metabolism: 19, 29
- Peptide metabolism: 18, 9
- Inositol phosphate metabolism: 17, 21
- Purine catabolism: 17, 23
- Miscellaneous: 17, 28
- Propanoate metabolism: 16, 35
- Pyrimidine catabolism: 16, 21
- Tryptophan metabolism: 16, 26
- Vitamin B6 metabolism: 15, 23
- Vitamin B2 metabolism: 15, 18
- Thiamine metabolism: 15, 23
- CoA synthesis: 13, 12
- Glyoxylate and dicarboxylate metabolism: 13, 37
- Glutathione metabolism: 13, 24
- Purine synthesis: 13, 13
- Glutamate metabolism: 12, 19
- Sulfur metabolism: 12, 20
- Alanine and aspartate metabolism: 12, 18
- Drug metabolism: 11, 2
- Sphingolipid metabolism: 10, 7
- Galactose metabolism: 10, 21
- Ascorbate and aldarate metabolism: 9, 16
- Butanoate metabolism: 9, 10
- Aminobenzoate degradation: 9, 11
- Heme synthesis: 9, 11
- Beta-alanine metabolism: 8, 18
- Urea cycle: 8, 20
- N-glycan degradation: 8, 9
- Others: 7, 10
- Plant polysaccharide degradation: 6, 4
- Nucleotide sugar metabolism: 6, 14
- Unassigned: 6, 14
- Methane metabolism: 5, 6
- Cholesterol metabolism: 5, 6
- O-glycan degradation: 5, 4
- Nucleotide salvage pathway: 4, 6
- Phenylpropanoid biosynthesis: 4, 2
- Steroid metabolism: 4, 6
- Squalene and cholesterol synthesis: 4, 7
- Geraniol degradation: 4, 9
- Nitrogen metabolism: 4, 4
- Vitamin A metabolism: 4, 8
- Zeatin biosynthesis: 3, 3
- Fluorobenzoate degradation: 3, 1
- Tetrahydrobiopterin metabolism: 3, 2
- Primary amine metabolism: 3, 3
- Bile acid metabolism: 3, 2
- Fatty acid biosynthesis: 3, 2
- Taurine and hypotaurine metabolism: 3, 7
- Selenoamino acid metabolism: 3, 4
- ROS detoxification: 3, 9
- Toluene degradation: 2, 3
- Atrazine degradation: 2, 2
- Benzoate degradation: 2, 3
- Oxidative phosphorylation: 2, 4
- Biosynthesis of siderophore group nonribosomal peptides: 2, 3
- Nicotine degradation: 2, 3
- tRNA Charging: 2, 3
- Xylene degradation: 2, 2
- Histone phosphorylation: 2, 5
- Limonene and pinene degradation: 2, 3
- Naphthalene degradation: 2, 2
- CoA catabolism: 2, 3
- Carbon fixation pathways in prokaryotes: 1, 4
- alpha-Linolenic acid metabolism: 1, 1
- Glycine, serine and threonine metabolism: 1, 1
- Phosphonate and phosphinate metabolism: 1, 1
- Transport, extracellular: 1, 0
- C5-branched dibasic acid metabolism: 1, 2
- Inorganic ion metabolism: 1, 1
- Arachidonic acid metabolism: 1, 2
- D-Arginine and D-ornithine metabolism: 1, 2
- Oxalate metabolism: 1, 2
- Cyanoamino acid metabolism: 1, 3
- Aminophosphonate metabolism: 1, 2
- Lipoate metabolism: 1, 2
- Phosphatidylinositol phosphate metabolism: 1, 1
- Carbon fixation in photosynthetic organisms: 1, 1
- Isoquinoline alkaloid biosynthesis: 1, 1
- Bile acid synthesis: 1, 5